One subsystem of 1590.4735 (emmamglass/ProbioticsAndWomensHealth), a genome-scale metabolic model of Lactiplantibacillus plantarum: 17 reactions and 42 genes.
The model file names no subsystems; reactions are grouped by the subsystem or pathway that their identifiers have in BiGG, VMH, KEGG or MetaCyc, so a group may be only a fragment of its pathway.
Identifiers like too:C7K38_02075 are KEGG genes, often of other species, which seem to stand in for this genome's matching genes.

1. Protein-N(pai)-phosphohistidine:sugar N(pai)-phosphotransferase, EC 2.7.1.69
   beta-D-Mannose + Protein N-pros-phosphohistidine <-> D-mannose-6-phosphate + Protein histidine  (cytosol)
   Genes: too:C7K38_02075 or lps:LPST_C1938 or lzh:D1B17_12095 or lpj:JDM1_0523 or lpj:JDM1_0524 or lalw:BTM29_03550 or lps:LPST_C1939 or lpt:zj316_0721 or lcb:LCABL_04770 or lpl:lp_0586

2. D-mannose-6-phosphate aldose-ketose-isomerase, EC 5.3.1.8
   D-mannose-6-phosphate <-> 6-O-phosphonato-beta-D-fructofuranose  (cytosol)
   Genes: lpj:JDM1_1992

3. ATP:D-fructose 6-phosphotransferase, EC 2.7.1.1, 2.7.1.4
   ATP + D-Fructose <-> ADP + H+ + 6-O-phosphonato-beta-D-fructofuranose  (cytosol)
   Genes: lps:LPST_C2661 or lpl:lp_0184 or lpj:JDM1_2906

4. D-Mannitol-1-Phosphate:Nad+ 5-Oxidoreductase, EC 1.1.1.140
   NAD + D-mannitol-1-phosphate <-> NADH + H+ + 6-O-phosphonato-beta-D-fructofuranose  (cytosol)
   Genes: lpl:lp_0233

5. Protein-N(pai)-phosphohistidine:sugar N(pai)-phosphotransferase, EC 2.7.1.69
   D-Mannitol + Protein N-pros-phosphohistidine <-> 1-O-phosphonato-D-mannitol + Protein histidine  (cytosol)
   Genes: dat:HRM2_08670 or lpl:lp_0232 or lps:LPST_C0187

6. Protein-N(pai)-phosphohistidine:sugar N(pai)-phosphotransferase, EC 2.7.1.69
   Sorbitol + Protein N-pros-phosphohistidine <-> D-mannitol-1-phosphate + Protein histidine  (cytosol)
   Genes: lpl:lp_3652 or lpl:lp_3654 or lpj:JDM1_1855 or lpl:lp_3653

7. D-sorbitol-6-phosphate:NAD 2-oxidoreductase, EC 1.1.1.140
   NAD + D-mannitol-1-phosphate <-> NADH + H+ + D-fructose-6-phosphate  (cytosol)
   Genes: lps:LPST_C2987

8. Protein-N(pai)-phosphohistidine:sugar N(pai)-phosphotransferase, EC 2.7.1.69
   D-Fructose + Protein N-pros-phosphohistidine <-> D-fructose-1-phosphate + Protein histidine  (cytosol)
   Genes: lpj:JDM1_2595 or lpj:JDM1_2596 or lpj:JDM1_2594 or lpl:lp_0587 or vbs:EGM51_02245 or lpj:JDM1_1754

9. Fructose-1-Phosphate Kinase, EC 2.7.1.56
   ATP + D-fructose-1-phosphate <-> D-fructose-1,6-bisphosphate + ADP + H+  (cytosol)
   Genes: lps:LPST_C1728

10. D-Fructose 1-phosphate D-glyceraldehyde-3-phosphate-lyase, EC 4.1.2.13
   D-fructose-1-phosphate <-> Glycerone-phosphate + D-Glyceraldehyde  (cytosol)
   Genes: lpl:lp_0330

11. L-Rhamnulose-1-phosphate lactaldehyde-lyase, EC 4.1.2.19
   L-Rhamnulose 1-phosphate <-> L-Lactaldehyde + Glycerone-phosphate  (cytosol)
   Genes: lpl:lp_3592

12. ATP:D-glyceraldehyde 3-phosphotransferase, EC 2.7.1.28
   D-Glyceraldehyde + ATP <-> Glyceraldehyde3-phosphate + ADP + H+  (cytosol)
   Genes: lpl:lp_0166

13. L-Rhamnose ketol-isomerase, EC 5.3.1.14
   alpha-L-Rhamnose <-> L-Rhamnulose  (cytosol)
   Genes: lpj:JDM1_2874 or lpl:lp_3593

14. ATP:L-rhamnulose 1-phosphotransferase, EC 2.7.1.5
   ATP + L-Rhamnulose <-> ADP + H+ + L-Rhamnulose 1-phosphate  (cytosol)
   Genes: lpl:lp_3595

15. beta-D-Fructan fructohydrolase, EC 3.2.1.80
   Levan + H2O <-> D-Fructose  (cytosol)
   Genes: lca:LSEI_0564 or marf:CJ739_2575 or lpap:LBPC_0342 or lpi:LBPG_02559

16. D-Glucitol:NAD+ 2-oxidoreductase, EC 1.1.1.124, 1.1.1.138, 1.1.1.14
   NAD + Sorbitol <-> NADH + H+ + D-Fructose  (cytosol)
   Genes: lpt:zj316_0159

17. Mannose-1-Phosphate Guanylyltransferase, EC 2.7.7.13
   D-Mannose1-phosphate + GTP -> PPi + GDP-mannose  (cytosol)
   Genes: ful:C4N20_04100

Genes: too:C7K38_02075, lps:LPST_C1938, lzh:D1B17_12095, lpj:JDM1_0523, lpj:JDM1_0524, lalw:BTM29_03550, lps:LPST_C1939, lpt:zj316_0721, lcb:LCABL_04770, lpl:lp_0586, dat:HRM2_08670, lpl:lp_0232, lps:LPST_C0187, lpl:lp_3652, lpl:lp_3654, lpj:JDM1_1855, lpl:lp_3653, lpl:lp_0166, lpj:JDM1_1992, lpj:JDM1_2874, lpl:lp_3593, lca:LSEI_0564, marf:CJ739_2575, lpap:LBPC_0342, lpi:LBPG_02559, lpl:lp_3592, lps:LPST_C2661, lpl:lp_0184, lpj:JDM1_2906, lpt:zj316_0159, lpj:JDM1_2595, lpj:JDM1_2596, lpj:JDM1_2594, lpl:lp_0587, vbs:EGM51_02245, lpj:JDM1_1754, lps:LPST_C1728, lpl:lp_3595, lpl:lp_0233, lps:LPST_C2987, ful:C4N20_04100, lpl:lp_0330

Subsystem: Fructose and mannose metabolism